Path2Models BMID000000140499: Xylene degradation
Organism: Bacillus cereus (strain AH820)
4 reactions and 3 genes.
The model assigns no subsystems; reactions are grouped by the KEGG pathway of their KEGG reaction, so a group may be only a fragment of its pathway. Arrows are two-way because the pipeline did not curate directions.

reaction | equation | compartment | EC | gene rule | PMID
MNXR353_i: acetaldehyde:NAD+ oxidoreductase (CoA-acetylating) | H(+) + NADH(2-) + acetyl-CoA(4-) <=> CoA + acetaldehyde + NAD(+) | intracellular | 1.2.1.10 | BCAH820_4451 or MetaCyc_GHSL_2327_MONOMER | -
MNXR30526_i: 2-Hydroxy-5-methyl-cis,cis-muconate 2-Oxo-5-methyl-cis-muconate isomerase | 2-Hydroxy-5-methyl-cis,cis-muconate <=> 5-methyl-2-oxo-3-hexene-1,6-dioate | intracellular | 5.3.2.- | BCAH820_5470 | -
MNXR55808_i: R05297 | 2-Hydroxy-cis-hex-2,4-dienoate + H2O <=> 4-hydroxy-2-oxohexanoate | intracellular | 4.2.1.132, 4.2.1.80 | - | -
MNXR2998_i: R05298 | pyruvate + propanal <=> 4-hydroxy-2-oxohexanoate | intracellular | 4.1.3.-, 4.1.3.39 | - | -

Genes: BCAH820_4451, MetaCyc_GHSL_2327_MONOMER, BCAH820_5470